Lactobacillus plantarum strain D13 (Tjmoutinho/Lactobacillus): Histidine metabolism
Organism: Lactiplantibacillus plantarum
14 reactions and 14 genes.
The model file names no subsystems; reactions are grouped by the subsystem or pathway that their identifiers have in BiGG, VMH, KEGG or MetaCyc, so a group may be only a fragment of its pathway.

reaction | equation | compartment | EC | gene rule | PMID
rxn02320_c: 5-Amino-2-oxopentanoate:2-oxoglutarate aminotransferase | 2-Oxoglutarate + L-histidinol-phosphate <=> L-Glutamate + imidazole acetol-phosphate | cytosol | 2.6.1.9 | 1590_._594_._peg_._1736 | -
rxn01639_c: N-Formimino-L-glutamate formiminohydrolase | L-Glutamate + Formamide => H2O + N-Formimino-L-glutamate | cytosol | 3.5.3.8 | 1590_._594_._peg_._2371 | -
rxn01641_c: 5-Formiminotetrahydrofolate:L-glutamate N-formiminotransferase | L-Glutamate + 5-Formiminotetrahydrofolate <=> Tetrahydrofolate + N-Formimino-L-glutamate | cytosol | 2.1.2.5 | 1590_._594_._peg_._164 | -
rxn00789_c: 1-(5-phospho-D-ribosyl)-ATP:diphosphate phospho-alpha-D-ribosyl-transferase | ATP + PRPP => PPi + H+ + Phosphoribosyl-ATP | cytosol | 2.4.2.17 | 1590_._594_._peg_._1727 | -
rxn02834_c: Phosphoribosyl-ATP pyrophosphohydrolase | H2O + Phosphoribosyl-ATP => PPi + 2 H+ + Phosphoribosyl-AMP | cytosol | 3.6.1.31 | 1590_._594_._peg_._1734 and 1590_._594_._peg_._1735 | -
rxn02835_c: 1-(5-phospho-D-ribosyl)-AMP 1,6-hydrolase | H2O + Phosphoribosyl-AMP <=> phosphoribosylformiminoaicar-phosphate | cytosol | 3.5.4.19 | 1590_._594_._peg_._1734 and 1590_._594_._peg_._1735 | -
rxn03175_c: N-(5'-Phospho-D-ribosylformimino)-5-amino-1- (5''-phospho-D-ribosyl)-4-imidazolecarboxamide ketol-isomerase | H+ + phosphoribosylformiminoaicar-phosphate <=> phosphoribulosylformimino-AICAR-phosphate | cytosol | 5.3.1.16 | 1590_._594_._peg_._1732 | -
rxn03135_c: Imidazole-glycerol-3-phosphate synthase | L-Glutamine + phosphoribulosylformimino-AICAR-phosphate => L-Glutamate + 2 H+ + D-erythro-imidazol-glycerol-phosphate + AICAR | cytosol | 2.4.2.-, 4.1.3.-, 4.3.2.10 | 1590_._594_._peg_._1733 | -
rxn02473_c: D-erythro-1-(Imidazol-4-yl)glycerol 3-phosphate hydro-lyase | D-erythro-imidazol-glycerol-phosphate => H2O + imidazole acetol-phosphate | cytosol | 4.2.1.19 | 1590_._594_._peg_._1730 or 1590_._594_._peg_._717 | -
rxn02160_c: L-Histidinol-phosphate phosphohydrolase | H2O + L-histidinol-phosphate => Phosphate + L-Histidinol | cytosol | 3.1.3.15 | 1590_._594_._peg_._1726 | -
rxn02159_c: L-Histidinol:NAD+ oxidoreductase | NAD + L-Histidinol <=> NADH + H+ + L-Histidinal | cytosol | 1.1.1.23 | 1590_._594_._peg_._1729 or 1590_._594_._peg_._1729 | -
rxn00863_c: L-Histidinal:NAD+ oxidoreductase | H2O + NAD + L-Histidinal => NADH + 2 H+ + L-Histidine | cytosol | 1.1.1.23 | 1590_._594_._peg_._1729 or 1590_._594_._peg_._1729 | -
rxn02353_c: beta-Alanyl-N(pai)-methyl-L-histidine hydrolase | H2O + Anserine <=> beta-Alanine + 1-Methylhistidine | cytosol | 3.4.13.20, 3.4.13.5 | 1590_._594_._peg_._2605 | -
rxn00376_c: N-Formyl-L-aspartate amidohydrolase | H2O + N-Formyl-L-aspartate <=> L-Aspartate + Formate | cytosol | 3.5.1.15, 3.5.1.8 | 1590_._594_._peg_._2290 | -